Citric acid cycle in Klebsiella pneumoniae UHKPC48
Subsystem of AGORA2 Klebsiella pneumoniae UHKPC48, a genome-scale metabolic model of Klebsiella pneumoniae UHKPC48, version 2.01. It holds 26 reactions and 43 genes.
Reactions are grouped by the subsystem they have in other AGORA2 strains.

1. aconitase (half-reaction A, Citrate hydro-lyase), EC 4.2.1.3
   Citrate <=> cis-Aconitate + H2O  (cytoplasm)
   Genes: HK51_RS20530 or (unknown gene and HK51_RS08605)
   MetaNetX MNXR443

2. aconitase (half-reaction B, Isocitrate hydro-lyase), EC 4.2.1.3
   cis-Aconitate + H2O <=> Isocitrate  (cytoplasm)
   Genes: HK51_RS20530 or (unknown gene and HK51_RS08605)
   MetaNetX MNXR30609

3. isocitrate dehydrogenase NAD irreversible
   Isocitrate + NAD+ => 2-Oxoglutarate + CO2 + NADH  (cytoplasm)

4. 2-oxoglutarate dehydrogenase, EC 1.2.4.2
   2-Oxoglutarate + H+ + Thiamine diphosphate => 3-Carboxy-1-hydroxypropyl-ThPP + CO2  (cytoplasm)
   Genes: 1284801.3.502_11.peg or 1284801.3.503_12.peg
   MetaNetX MNXR70375

5. 3-Carboxy-1-hydroxypropyl-ThPP:lipoamide, EC 1.2.4.2
   3-Carboxy-1-hydroxypropyl-ThPP + lipoamide <=> S-Succinyldihydrolipoamide + Thiamine diphosphate  (cytoplasm)
   Genes: 1284801.3.502_11.peg or 1284801.3.503_12.peg
   MetaNetX MNXR79613

6. Isocitrate Dehydrogenase (NADP), EC 1.1.1.42
   Isocitrate + NADP+ => 2-Oxoglutarate + CO2 + NADPH  (cytoplasm)
   Genes: 1284801.3.2990_7.peg

7. Isocitrate lyase, EC 4.1.3.1
   Isocitrate => glyoxylate + Succinate  (cytoplasm)
   Genes: 1284801.3.2223_41.peg
   MetaNetX MNXR31733

8. succinate dehydrogenase
   FAD + Succinate => FADH2 + Fumarate  (cytoplasm)

9. fumarate reductase, EC 1.3.99.1
   Fumarate + Menaquinol 8 => Menaquinone 8 + Succinate  (cytoplasm)
   Genes: 1284801.3.2591_22.peg or 1284801.3.2592_23.peg or 1284801.3.2593_24.peg or 1284801.3.2594_26.peg or 1284801.3.500_22.peg
   MetaNetX MNXR26704

10. Malate dehydrogenase (menaquinone 8 as acceptor), EC 1.1.5.4
   L-malate + Menaquinone 8 => Menaquinol 8 + Oxaloacetate  (cytoplasm)
   Genes: 1284801.3.2013_40.peg or 1284801.3.3141_40.peg
   MetaNetX MNXR26688

11. Malate Dehydrogenase, EC 1.1.1.299, 1.1.1.37
   L-malate + NAD+ <=> H+ + NADH + Oxaloacetate  (cytoplasm)
   Genes: 1284801.3.1194_38.peg
   Rhea 21435; KEGG R00342; MetaNetX MNXR101439

12. ITP oxaloacetate carboxy lyase adding ITP phosphoenolpyruvate forming, irreversible
   ITP(3-) + Oxaloacetate => CO2 + IDP(3-) + Phosphoenolpyruvate  (cytoplasm)
   Genes: WP_002922591.1 or HK51_RS10345

13. Oxaloacetate synthase, reversible, EC 2.3.3.1, 2.3.3.3, 4.1.3.7
   Citrate + CoA + H+ <=> Acetyl-CoA + H2O + Oxaloacetate  (cytoplasm)
   Genes: 1284801.3.4519.peg or 1284801.3.496.peg
   MetaNetX MNXR1298

14. phosphoenolpyruvate carboxykinase, EC 4.1.1.49
   ATP + Oxaloacetate => ADP + CO2 + Phosphoenolpyruvate  (cytoplasm)
   Genes: HK51_RS21805 or HK51_RS02230

15. succinate dehydrogenase (irreversible) (menaquinone8)
   Menaquinone 8 + Succinate => Fumarate + Menaquinol 8  (cytoplasm)
   Genes: 1284801.3.497_29.peg or 1284801.3.498_33.peg

16. fumarate reductase, EC 1.3.99.1
   2-Demethylmenaquinol 8 + Fumarate => 2-Demethylmenaquinone 8 + Succinate  (cytoplasm)
   Genes: 1284801.3.2591_22.peg or 1284801.3.2592_23.peg or 1284801.3.2593_24.peg or 1284801.3.2594_26.peg or 1284801.3.500_22.peg
   MetaNetX MNXR69006

17. succinate dehydrogenase (irreversible), EC 1.3.5.2
   Ubiquinone-8 + Succinate => Fumarate + Ubiquinol-8  (cytoplasm)
   Genes: 1284801.3.497_29.peg or 1284801.3.498_33.peg
   MetaNetX MNXR69008

18. fumarate reductase, EC 1.3.99.1
   Fumarate + Ubiquinol-8 => Ubiquinone-8 + Succinate  (cytoplasm)

19. succinyl-CoA synthetase (ADP-forming), EC 6.2.1.5
   ATP + CoA + Succinate <=> ADP + phosphate + Succinyl-CoA  (cytoplasm)
   Genes: 1284801.3.504_21.peg or 1284801.3.505_20.peg
   MetaNetX MNXR4958

20. succinyl-CoA:enzyme N6-(dihydrolipoyl)lysine S-succinyltransferase, irreversible
   dihydrolipoamide + Succinyl-CoA => S-Succinyldihydrolipoamide + CoA  (cytoplasm)
   Genes: 1284801.3.502_11.peg or 1284801.3.503_12.peg

21. Fumarase, EC 4.2.1.2
   Fumarate + H2O <=> L-malate  (cytoplasm)
   Genes: 1284801.3.2326_36.peg or 1284801.3.2327_34.peg or 1284801.3.3133_35.peg
   Rhea 12463; KEGG R01082; MetaNetX MNXR99705

22. (S)-Malate:FAD oxidoreductase, irreversible
   FAD + L-malate => FADH2 + Oxaloacetate  (cytoplasm)
   Genes: HK51_RS11605 or WP_002912994.1 or WP_004152242.1 or HK51_RS17070

23. Malate dehydrogenase (ubiquinone 8 as acceptor), EC 1.1.5.4
   L-malate + Ubiquinone-8 => Oxaloacetate + Ubiquinol-8  (cytoplasm)
   Genes: 1284801.3.2013_40.peg or 1284801.3.3141_40.peg
   MetaNetX MNXR69427

24. malic enzyme (NAD), EC 1.1.1.38
   L-malate + NAD+ => CO2 + NADH + Pyruvate  (cytoplasm)
   Genes: HK51_RS25115 or WP_002906125.1
   MetaNetX MNXR3470

25. Citrate Lyase, EC 4.1.3.6
   Citrate => Acetate + Oxaloacetate  (cytoplasm)
   Genes: HK51_RS20055 or HK51_RS20060 or HK51_RS20050
   Rhea 10763; KEGG R00362; MetaNetX MNXR96731

26. succinate dehyrdogenase, EC 1.3.99.1
   FADH2 + Ubiquinone-8 <=> FAD + Ubiquinol-8  (cytoplasm)
   Genes: ((HK51_RS14340 or HK51_RS24415) and (WP_002894951.1 or HK51_RS14345 or HK51_RS24420)) or HK51_RS0126980 or HK51_RS24425
   MetaNetX MNXR84240

Genes: 1284801.3.502_11.peg, 1284801.3.503_12.peg, HK51_RS20530, HK51_RS08605, HK51_RS20055, HK51_RS20060, HK51_RS20050, 1284801.3.2591_22.peg, 1284801.3.2592_23.peg, 1284801.3.2593_24.peg, 1284801.3.2594_26.peg, 1284801.3.500_22.peg, 1284801.3.2326_36.peg, 1284801.3.2327_34.peg, 1284801.3.3133_35.peg, 1284801.3.2990_7.peg, 1284801.3.2223_41.peg, HK51_RS11605, WP_002912994.1, WP_004152242.1, HK51_RS17070, 1284801.3.1194_38.peg, 1284801.3.2013_40.peg, 1284801.3.3141_40.peg, HK51_RS25115, WP_002906125.1, WP_002922591.1, HK51_RS10345, 1284801.3.4519.peg, 1284801.3.496.peg, HK51_RS21805, HK51_RS02230, HK51_RS14340, HK51_RS24415, WP_002894951.1, HK51_RS14345, HK51_RS24420, HK51_RS0126980, HK51_RS24425, 1284801.3.497_29.peg, 1284801.3.498_33.peg, 1284801.3.504_21.peg, 1284801.3.505_20.peg